Organism: Bos taurus
Category: Metabolite Pathway / Metabolic
Propagated by homology from SMP0033609

Summary:
A triglyceride (TG, triacylglycerol, TAG, or triacylglyceride) is an ester derived from glycerol and three fatty acids. Triglycerides are the main constituents of body fat in humans and other animals, as well as vegetable fat. They are also present in the blood to enable the bidirectional transference of adipose fat and blood glucose from the liver, and are a major component of human skin oils. (Wikipedia) De novo biosynthesis of triglycerides is also known as the phosphatidic acid pathway, and it is mainly associated with the liver and adipose tissue. All membrane-localized enzymes are coloured dark green in the image. First, dihydroxyacetone phosphate (or glycerone phosphate) from glycolysis is used by the cytosolic enzyme glycerol-3-phosphate dehydrogenase [NAD(+)] to synthesize sn-glycerol 3-phosphate. Second, the mitochondrial outer membrane enzyme glycerol-3-phosphate acyltransferase esterifies an acyl-group to the sn-1 position of sn-glycerol 3-phosphate to form 1-acyl-sn-glycerol 3-phosphate (lysophosphatidic acid or LPA). The next three steps are localized to the endoplasmic reticulum membrane. The enzyme 1-acyl-sn-glycerol-3-phosphate acyltransferase converts LPA into phosphatidic acid (1,2-diacyl-sn-glycerol 3-phosphate) by esterifying an acyl-group to the sn-2 position of the glycerol backbone. Next, magnesium-dependent phosphatidate phosphatase catalyzes the conversion of phosphatidic acid into diacylglycerol. Last, the enzyme diacylglycerol O-acyltransferase synthesizes triacylglycerol from diacylglycerol and a fatty acyl-CoA.

Reactions among these elements:
1. Dihydroxyacetone phosphate + NADH => Glycerol 3-phosphate + NAD; catalysed by Glycerol-3-phosphate dehydrogenase [NAD(+)], cytoplasmic (GPD1)
2. Eicosanoyl-CoA + Glycerol 3-phosphate => Coenzyme A + LysoPA(20:0/0:0); catalysed by Glycerol-3-phosphate acyltransferase (GNPAT)
3. LysoPA(20:0/0:0) + Decanoyl-CoA => Coenzyme A + PA(20:0/10:0); catalysed by 1-Acyl-sn-glycerol-3-phosphate acyltransferase (AGPAT1)
4. PA(20:0/10:0) + Water => DG(20:0/10:0/0:0) + Phosphate; catalysed by Phosphatidate phosphatase
5. DG(20:0/10:0/0:0) + Isopentadecanoyl-CoA => TG(20:0/10:0/i-15:0) + Coenzyme A; catalysed by Diacylglycerol O-acyltransferase

Proteins:
Glycerol-3-phosphate dehydrogenase [NAD(+)], cytoplasmic (GPD1, Q5EA88)

Metabolites:
Coenzyme A; Decanoyl-CoA; DG(20:0/10:0/0:0); Dihydroxyacetone phosphate; Eicosanoyl-CoA; Glycerol 3-phosphate; Hydrogen Ion; Isopentadecanoyl-CoA; LysoPA(20:0/0:0); NAD; NADH; PA(20:0/10:0); Phosphate; TG(20:0/10:0/i-15:0); Water

References:
PMID 16305752, PMID 16276094, PMID 11860120, PMID 19393038, PMID 11827942, PMID 12077321

Pathway: De Novo Triacylglycerol Biosynthesis TG(20:0/10:0/i-15:0) (SMP0159669)